# Nucleotide metabolism - Cellvibrio sp. KY-GH-1
KEGG pathway ceg01232
Organism: Cellvibrio sp. KY-GH-1 (Prokaryotes > Bacteria > other Gammaproteobacteria > Cellvibrio)
Derived from the reference map by orthology, which does not show that the pathway is active here.
Class: Pathway map

Deoxyribonucleotide biosynthesis, ADP/GDP/CDP/UDP => dATP/dGTP/dCTP/dUTP (module M00053, complete in this genome):
1. ADP => dADP. dADP + Thioredoxin disulfide + H2O <=> Thioredoxin + ADP (R02017, EC 1.17.4.1). Catalysed by ribonucleoside-diphosphate reductase alpha chain: D0C16_07775; ribonucleoside-diphosphate reductase beta chain: D0C16_07780.
2. dADP <=> dATP. ATP + dADP <=> ADP + dATP (R01137, EC 2.7.4.6). Catalysed by nucleoside-diphosphate kinase: D0C16_05225.
3. New starting compound: GDP => dGDP. dGDP + Thioredoxin disulfide + H2O <=> GDP + Thioredoxin (R02019, EC 1.17.4.1). Catalysed by ribonucleoside-diphosphate reductase alpha chain: D0C16_07775; ribonucleoside-diphosphate reductase beta chain: D0C16_07780.
4. dGDP <=> dGTP. ATP + dGDP <=> ADP + dGTP (R01857, EC 2.7.4.6). Catalysed by nucleoside-diphosphate kinase: D0C16_05225.
5. New starting compound: CDP => dCDP. dCDP + Thioredoxin disulfide + H2O <=> Thioredoxin + CDP (R02024, EC 1.17.4.1). Catalysed by ribonucleoside-diphosphate reductase alpha chain: D0C16_07775; ribonucleoside-diphosphate reductase beta chain: D0C16_07780.
6. dCDP <=> dCTP. ATP + dCDP <=> ADP + dCTP (R02326, EC 2.7.4.6). Catalysed by nucleoside-diphosphate kinase: D0C16_05225.
7. New starting compound: UDP <=> dUDP. dUDP + Thioredoxin disulfide + H2O <=> Thioredoxin + UDP (R02018, EC 1.17.4.1). Catalysed by ribonucleoside-diphosphate reductase alpha chain: D0C16_07775; ribonucleoside-diphosphate reductase beta chain: D0C16_07780.
8. dUDP <=> dUTP. ATP + dUDP <=> ADP + dUTP (R02331, EC 2.7.4.6). Catalysed by nucleoside-diphosphate kinase: D0C16_05225.

Guanine ribonucleotide biosynthesis, IMP => GDP,GTP (module M00050, complete in this genome):
1. IMP => Xanthosine 5'-phosphate. IMP + NAD+ + H2O <=> Xanthosine 5'-phosphate + NADH + H+ (R01130, EC 1.1.1.205). Catalysed by IMP dehydrogenase: D0C16_05320.
2. Xanthosine 5'-phosphate => GMP. ATP + Xanthosine 5'-phosphate + Ammonia <=> AMP + Diphosphate + GMP (R01230, EC 6.3.5.2). Catalysed by GMP synthase (glutamine-hydrolysing): D0C16_05315, D0C16_21635. Alternatively: ATP + Xanthosine 5'-phosphate + L-Glutamine + H2O <=> AMP + Diphosphate + GMP + L-Glutamate (R01231, EC 6.3.5.2). Catalysed by GMP synthase (glutamine-hydrolysing): D0C16_05315, D0C16_21635.
3. GMP <=> GDP. ATP + GMP <=> ADP + GDP (R00332, EC 2.7.4.8). Catalysed by guanylate kinase: D0C16_18070.
4. GDP <=> GTP. ATP + GDP <=> ADP + GTP (R00330, EC 2.7.4.6). Catalysed by nucleoside-diphosphate kinase: D0C16_05225.

Pyrimidine ribonucleotide biosynthesis, UMP => UDP/UTP,CDP/CTP (module M00052, complete in this genome):
1. UMP <=> UDP. ATP + UMP <=> ADP + UDP (R00158, EC 2.7.4.22). Catalysed by uridylate kinase: D0C16_09260.
2. UDP <=> UTP. ATP + UDP <=> ADP + UTP (R00156, EC 2.7.4.6). Catalysed by nucleoside-diphosphate kinase: D0C16_05225.
3. UTP => CTP. ATP + UTP + Ammonia <=> ADP + Orthophosphate + CTP (R00571, EC 6.3.4.2). Catalysed by CTP synthase: D0C16_07070. Alternatively: ATP + UTP + L-Glutamine + H2O <=> ADP + Orthophosphate + CTP + L-Glutamate (R00573, EC 6.3.4.2). Catalysed by CTP synthase: D0C16_07070.
4. CTP <=> CDP. ATP + CDP <=> ADP + CTP (R00570, EC 2.7.4.6). Catalysed by nucleoside-diphosphate kinase: D0C16_05225.

Adenine ribonucleotide biosynthesis, IMP => ADP,ATP (module M00049, complete in this genome):
1. IMP => N6-(1,2-Dicarboxyethyl)-AMP. GTP + IMP + L-Aspartate <=> GDP + Orthophosphate + N6-(1,2-Dicarboxyethyl)-AMP (R01135, EC 6.3.4.4). Catalysed by adenylosuccinate synthase: D0C16_20540.
2. N6-(1,2-Dicarboxyethyl)-AMP => AMP. N6-(1,2-Dicarboxyethyl)-AMP <=> Fumarate + AMP (R01083, EC 4.3.2.2). Catalysed by adenylosuccinate lyase: D0C16_01735.
3. AMP <=> ADP. ATP + AMP <=> 2 ADP (R00127, EC 2.7.4.3). Catalysed by adenylate kinase: D0C16_04965.
4. ADP <=> ATP. ATP + NDP <=> ADP + Nucleoside triphosphate (R00331, EC 2.7.4.6). Catalysed by nucleoside-diphosphate kinase: D0C16_05225.

Pyrimidine deoxyribonucleotide biosynthesis, UDP => dTTP (module M00938, partly present):
1. UDP <=> dUDP. Reaction R02018 (D0C16_07775, D0C16_07780), as in step 7 of module M00053.
2. dUDP <=> dUTP. Reaction R02331 (D0C16_05225), as in step 8 of module M00053.
3. dUTP => dUMP. Reaction R02100. No gene is listed for this step.
4. dUMP => dTMP. dUMP + 5,10-Methylenetetrahydrofolate <=> Dihydrofolate + dTMP (R02101, EC 2.1.1.45). Catalysed by thymidylate synthase: D0C16_14480.
5. dTMP => dTDP. ATP + dTMP <=> ADP + dTDP (R02094, EC 2.7.4.9). Catalysed by dTMP kinase: D0C16_04255.
6. dTDP <=> dTTP. ATP + dTDP <=> ADP + dTTP (R02093, EC 2.7.4.6). Catalysed by nucleoside-diphosphate kinase: D0C16_05225.

Adenine ribonucleotide degradation, AMP => Urate (module M00958, partly present):
1. AMP => IMP. Reaction R00181. No gene is listed for this step.
2. IMP => Inosine. IMP + H2O <=> Inosine + Orthophosphate (R01126, EC 3.1.3.5, 3.1.3.-). Catalysed by 5'-nucleotidase: D0C16_02795, D0C16_21135; GMP/IMP 5'-nucleotidase: D0C16_14985.
3. From the substrate of step 1: AMP => Adenosine. AMP + H2O <=> Adenosine + Orthophosphate (R00183, EC 3.1.3.5). Catalysed by 5'-nucleotidase: D0C16_02795, D0C16_21135.
4. Adenosine => Inosine. Adenosine + H2O <=> Inosine + Ammonia (R01560, EC 3.5.4.4). Catalysed by purine-nucleoside/S-methyl-5'-thioadenosine phosphorylase / adenosine deaminase: pgeF (D0C16_19460).
5. Inosine <=> Hypoxanthine. Inosine + Orthophosphate <=> Hypoxanthine + alpha-D-Ribose 1-phosphate (R01863, EC 2.4.2.1). Catalysed by purine-nucleoside/S-methyl-5'-thioadenosine phosphorylase / adenosine deaminase: pgeF; purine/pyrimidine-nucleoside phosphorylase: D0C16_02690.
6. Hypoxanthine => Xanthine. Reaction R01768 or R01769. No gene is listed for this step.
7. Xanthine => Urate. Reaction R02103 or R02107. No gene is listed for this step.

Guanine ribonucleotide degradation, GMP => Urate (module M00959, partly present):
1. GMP => Guanosine. GMP + H2O <=> Guanosine + Orthophosphate (R01227, EC 3.1.3.5, 3.1.3.-). Catalysed by 5'-nucleotidase: D0C16_02795, D0C16_21135; GMP/IMP 5'-nucleotidase: D0C16_14985.
2. Guanosine <=> Guanine. Guanosine + Orthophosphate <=> Guanine + alpha-D-Ribose 1-phosphate (R02147, EC 2.4.2.1). Catalysed by purine-nucleoside/S-methyl-5'-thioadenosine phosphorylase / adenosine deaminase: pgeF; purine/pyrimidine-nucleoside phosphorylase: D0C16_02690.
3. Guanine => Xanthine. Guanine + H2O <=> Xanthine + Ammonia (R01676, EC 3.5.4.3). Catalysed by guanine deaminase: D0C16_18050.
4. Xanthine => Urate. Reaction R02103 or R02107. No gene is listed for this step.

Further reactions:
AMP => Adenine. AMP + H2O <=> Adenine + D-Ribose 5-phosphate (R00182, EC 3.2.2.4). Catalysed by pyrimidine/purine-5'-nucleotide nucleosidase: D0C16_09025.
Hypoxanthine => IMP. IMP + Diphosphate <=> Hypoxanthine + 5-Phospho-alpha-D-ribose 1-diphosphate (R01132, EC 2.4.2.8). Catalysed by hypoxanthine phosphoribosyltransferase: D0C16_05990.
dGTP => Deoxyguanosine. dGTP + H2O <=> Deoxyguanosine + Triphosphate (R01856, EC 3.1.5.1). Catalysed by dGTPase: D0C16_22025.
dGMP => Deoxyguanosine. dGMP + H2O <=> Deoxyguanosine + Orthophosphate (R01968, EC 3.1.3.5). Catalysed by 5'-nucleotidase: D0C16_02795, D0C16_21135.
Guanine => GMP. GMP + Diphosphate <=> Guanine + 5-Phospho-alpha-D-ribose 1-diphosphate (R01229, EC 2.4.2.8). Catalysed by hypoxanthine phosphoribosyltransferase: D0C16_05990.
dGMP <=> dGDP. ATP + dGMP <=> ADP + dGDP (R02090, EC 2.7.4.8). Catalysed by guanylate kinase: D0C16_18070.
CMP => Cytosine. CMP + H2O <=> Cytosine + D-Ribose 5-phosphate (R00510, EC 3.2.2.10). Catalysed by pyrimidine/purine-5'-nucleotide nucleosidase: D0C16_09025.
Cytosine => Uracil. Cytosine + H2O <=> Uracil + Ammonia (R00974, EC 3.5.4.1). Catalysed by cytosine/creatinine deaminase: D0C16_14910.
UMP => Uridine. UMP + H2O <=> Uridine + Orthophosphate (R00963, EC 3.1.3.5). Catalysed by 5'-nucleotidase: D0C16_02795, D0C16_21135.
UMP => Uracil. UMP + H2O <=> Uracil + D-Ribose 5-phosphate (R12955, EC 3.2.2.10). Catalysed by pyrimidine/purine-5'-nucleotide nucleosidase: D0C16_09025.
Uridine <=> Uracil. Uridine + Orthophosphate <=> Uracil + alpha-D-Ribose 1-phosphate (R01876, EC 2.4.2.2). Catalysed by purine/pyrimidine-nucleoside phosphorylase: D0C16_02690.
CMP => Cytidine. CMP + H2O <=> Cytidine + Orthophosphate (R00511, EC 3.1.3.5). Catalysed by 5'-nucleotidase: D0C16_02795, D0C16_21135.
CMP <=> CDP. ATP + CMP <=> ADP + CDP (R00512, EC 2.7.4.25). Catalysed by CMP/dCMP kinase: D0C16_03240.
Cytidine <=> Cytosine. Cytidine + Orthophosphate <=> Cytosine + alpha-D-Ribose 1-phosphate (R02296, EC 2.4.2.2). Catalysed by purine/pyrimidine-nucleoside phosphorylase: D0C16_02690.
dUMP => dUDP. ATP + dUMP <=> ADP + dUDP (R02098, EC 2.7.4.9). Catalysed by dTMP kinase: D0C16_04255.
dUMP => Deoxyuridine. dUMP + H2O <=> Deoxyuridine + Orthophosphate (R02102, EC 3.1.3.5). Catalysed by 5'-nucleotidase: D0C16_02795, D0C16_21135.
dCMP => Deoxycytidine. dCMP + H2O <=> Deoxycytidine + Orthophosphate (R01664, EC 3.1.3.5). Catalysed by 5'-nucleotidase: D0C16_02795, D0C16_21135.
dCMP <=> dCDP. ATP + dCMP <=> ADP + dCDP (R01665, EC 2.7.4.25). Catalysed by CMP/dCMP kinase: D0C16_03240.
dCTP => dUTP. dCTP + H2O <=> dUTP + Ammonia (R02325, EC 3.5.4.13). Catalysed by dCTP deaminase: D0C16_00810.
dTMP => Thymidine. dTMP + H2O <=> Thymidine + Orthophosphate (R01569, EC 3.1.3.5). Catalysed by 5'-nucleotidase: D0C16_02795, D0C16_21135.
dTMP => Thymine. dTMP + H2O <=> Thymine + 2-Deoxy-D-ribose 1-phosphate (R12956, EC 3.2.2.10). Catalysed by pyrimidine/purine-5'-nucleotide nucleosidase: D0C16_09025.
Thymidine <=> Thymine. Thymidine + Orthophosphate <=> Thymine + 2-Deoxy-D-ribose 1-phosphate (R01570, EC 2.4.2.2). Catalysed by purine/pyrimidine-nucleoside phosphorylase: D0C16_02690.
dTTP => dTMP. dTTP + H2O <=> dTMP + Diphosphate (R11323, EC 3.6.1.9, 3.6.1.-). Catalysed by nucleoside triphosphate diphosphatase: D0C16_23670; nucleoside triphosphate pyrophosphatase: D0C16_09990.
Adenosine <=> Adenine. Adenosine + Orthophosphate <=> Adenine + alpha-D-Ribose 1-phosphate (R01561, EC 2.4.2.1). Catalysed by purine-nucleoside/S-methyl-5'-thioadenosine phosphorylase / adenosine deaminase: pgeF; purine/pyrimidine-nucleoside phosphorylase: D0C16_02690.
Xanthine => Xanthosine 5'-phosphate. Xanthosine 5'-phosphate + Diphosphate <=> Xanthine + 5-Phospho-alpha-D-ribose 1-diphosphate (R02142, EC 2.4.2.8). Catalysed by hypoxanthine phosphoribosyltransferase: D0C16_05990.
Xanthosine 5'-phosphate => Xanthosine. Xanthosine 5'-phosphate + H2O <=> Xanthosine + Orthophosphate (R02719, EC 3.1.3.5). Catalysed by 5'-nucleotidase: D0C16_02795, D0C16_21135.
Xanthosine <=> Xanthine. Xanthosine + Orthophosphate <=> Xanthine + alpha-D-Ribose 1-phosphate (R02297, EC 2.4.2.1). Catalysed by purine/pyrimidine-nucleoside phosphorylase: D0C16_02690.
ATP => AMP. ATP + H2O <=> AMP + Diphosphate (R00087, EC 3.6.1.9). Catalysed by nucleoside triphosphate diphosphatase: D0C16_23670.
ATP => dATP. ATP + Formate <=> dATP + CO2 + H2O (R11634, EC 1.1.98.6). Catalysed by ribonucleoside-triphosphate reductase (formate): nrdD (D0C16_04555).
GTP => GMP. GTP + H2O <=> GMP + Diphosphate (R00426, EC 3.6.1.9). Catalysed by nucleoside triphosphate diphosphatase: D0C16_23670.
GTP => dGTP. GTP + Formate <=> dGTP + CO2 + H2O (R11633, EC 1.1.98.6). Catalysed by ribonucleoside-triphosphate reductase (formate): nrdD.
UTP => UMP. UTP + H2O <=> UMP + Diphosphate (R00662, EC 3.6.1.9, 3.6.1.-). Catalysed by nucleoside triphosphate diphosphatase: D0C16_23670; nucleoside triphosphate pyrophosphatase: D0C16_09990; UTP pyrophosphatase: D0C16_09545.
UTP => dUTP. UTP + Formate <=> dUTP + CO2 + H2O (R11635, EC 1.1.98.6). Catalysed by ribonucleoside-triphosphate reductase (formate): nrdD.
CTP => CMP. CTP + H2O <=> CMP + Diphosphate (R00515, EC 3.6.1.9, 3.6.1.-). Catalysed by nucleoside triphosphate diphosphatase: D0C16_23670; nucleoside triphosphate pyrophosphatase: D0C16_09990.
CTP => dCTP. CTP + Formate <=> dCTP + CO2 + H2O (R11636, EC 1.1.98.6). Catalysed by ribonucleoside-triphosphate reductase (formate): nrdD.
XTP => Xanthosine 5'-phosphate. XTP + H2O <=> Xanthosine 5'-phosphate + Diphosphate (R02720, EC 3.6.1.66). Catalysed by XTP/dITP diphosphohydrolase: D0C16_16300.
dIDP <=> dITP. ATP + dIDP <=> ADP + dITP (R03530, EC 2.7.4.6). Catalysed by nucleoside-diphosphate kinase: D0C16_05225.
dITP => 2'-Deoxyinosine 5'-phosphate. dITP + H2O <=> 2'-Deoxyinosine 5'-phosphate + Diphosphate (R03531, EC 3.6.1.66). Catalysed by XTP/dITP diphosphohydrolase: D0C16_16300.
2'-Deoxyinosine 5'-phosphate => Deoxyinosine. 2'-Deoxyinosine 5'-phosphate + H2O <=> Deoxyinosine + Orthophosphate (R12958, EC 3.1.3.5). Catalysed by 5'-nucleotidase: D0C16_02795, D0C16_21135.
IDP <=> ITP. ATP + IDP <=> ADP + ITP (R00722, EC 2.7.4.6). Catalysed by nucleoside-diphosphate kinase: D0C16_05225.
dAMP <=> dADP. ATP + dAMP <=> ADP + dADP (R01547, EC 2.7.4.3). Catalysed by adenylate kinase: D0C16_04965.
dAMP => Deoxyadenosine. dAMP + H2O <=> Deoxyadenosine + Orthophosphate (R02088, EC 3.1.3.5). Catalysed by 5'-nucleotidase: D0C16_02795, D0C16_21135.

Modules complete in this genome:
Adenine ribonucleotide biosynthesis, IMP => ADP,ATP (M00049)
Guanine ribonucleotide biosynthesis, IMP => GDP,GTP (M00050)
Pyrimidine ribonucleotide biosynthesis, UMP => UDP/UTP,CDP/CTP (M00052)
Deoxyribonucleotide biosynthesis, ADP/GDP/CDP/UDP => dATP/dGTP/dCTP/dUTP (M00053)
